Geobacter sulfurreducens PCA SEED model (ModelSEED/ProjectNotebooks): De Novo Purine Biosynthesis
Organism: Geobacter sulfurreducens PCA
11 reactions and 12 genes.

reaction | equation | compartment | EC | gene rule | PMID
IMP 1,2-hydrolase (decyclizing) | H2O + IMP ⇌ FAICAR | cytosol | 3.5.4.10 | peg.605 | -
10-Formyltetrahydrofolate:5'-phosphoribosyl-5-amino-4- | 10-Formyltetrahydrofolate + AICAR ⇌ Tetrahydrofolate + FAICAR | cytosol | 2.1.2.3 | peg.605 | -
10-Formyltetrahydrofolate:5'-phosphoribosylglycinamide | 10-Formyltetrahydrofolate + GAR ⇌ H+ + Tetrahydrofolate + N-Formyl-GAR | cytosol | 2.1.2.2 | peg.1747 | -
5'-Phosphoribosylformylglycinamide:L-glutamine amido-ligase | H2O + ATP + L-Glutamine + N-Formyl-GAR → ADP + Phosphate + L-Glutamate + H+ + 5'-Phosphoribosylformylglycinamidine | cytosol | 6.3.5.3 | peg.1623 and peg.1624 | -
2-(Formamido)-N1-(5-phosphoribosyl)acetamidine cyclo-ligase | ATP + 5'-Phosphoribosylformylglycinamidine ⇌ ADP + Phosphate + H+ + AIR | cytosol | 6.3.3.1 | peg.1746 | -
1-(5-Phosphoribosyl)-5-amino-4-carboxyimidazole:L-aspartate ligase | ATP + L-Aspartate + 5'-Phosphoribosyl-4-carboxy-5-aminoimidazole → ADP + Phosphate + 2 H+ + SAICAR | cytosol | 6.3.2.6 | peg.2078 | -
1-(5'-Phosphoribosyl)-5-amino-4-(N-succinocarboxamide)-imidazole | SAICAR ⇌ Fumarate + AICAR | cytosol | 4.3.2.2 | peg.1621 | -
ATP:D-ribose-5-phosphate pyrophosphotransferase | ATP + ribose-5-phosphate ⇌ AMP + PRPP | cytosol | 2.7.6.1 | peg.656 | -
5-Phosphoribosylamine:pyrophosphate phosphoribosyltransferase | H2O + L-Glutamine + PRPP → PPi + L-Glutamate + 5-Phosphoribosylamine | cytosol | 2.4.2.14 | peg.1625 | -
5-Phospho-D-ribosylamine:glycine ligase (ADP-forming) | ATP + Glycine + 5-Phosphoribosylamine → ADP + Phosphate + H+ + GAR | cytosol | 6.3.4.13 | peg.606 | -
1-(5-Phospho-D-ribosyl)-5-amino-4-imidazolecarboxylate carboxy-lyase | H+ + 5'-Phosphoribosyl-4-carboxy-5-aminoimidazole → CO2 + AIR | cytosol | 4.1.1.21 | (peg.2293) or (peg.607) | -

Genes: peg.1623, peg.1624, peg.1747, peg.1746, peg.605, peg.606, peg.1625, peg.1621, peg.2078, peg.656, peg.2293, peg.607